Starch and sucrose metabolism in Citrobacter portucalensis (metagenomic species pangenome msp_0626)
Subsystem of Gut microbiome atlas model msp_0626, a genome-scale metabolic model of Citrobacter portucalensis (metagenomic species pangenome msp_0626). It holds 17 reactions.
The model file names no subsystems; reactions are grouped by the subsystem or pathway that their identifiers have in BiGG, VMH, KEGG or MetaCyc, so a group may be only a fragment of its pathway.

reaction | equation | compartment | EC | gene rule | PMID
beta-D-Glucoside glucohydrolase | H2O + CELB => 2 beta-D-Glucose | cytosol | 3.2.1.21 | - | -
1,4-beta-D-Glucan glucohydrolase | H2O + CELB => 2 D-Glucose | cytosol | 3.2.1.74, 3.2.1.21 | - | -
Amylomaltase (maltotriose) | Maltose + Amylotriose <=> D-Glucose + Maltotetraose | cytosol | 2.4.1.25 | - | -
Amylomaltase (maltotetraose) | Maltose + Maltotetraose <=> D-Glucose + Maltopentaose | cytosol | 2.4.1.25 | - | -
Amylomaltase (maltopentaose) | Maltose + Maltopentaose <=> D-Glucose + Maltohexaose | cytosol | 2.4.1.25 | - | -
alpha,alpha-Trehalose-6-phosphate phosphoglucohydrolase | H2O + Trehalose 6-phosphate => D-Glucose + D-glucose-6-phosphate | cytosol | 3.2.1.122, 3.2.1.93 | - | -
Maltose-6'-phosphate 6-phosphoglucohydrolase | H2O + maltose-6-phosphate => D-Glucose + D-glucose-6-phosphate | cytosol | 3.2.1.122 | - | -
beta-D-Glucose 1-phosphate 1,6-phosphomutase | beta-D-Glucose 1-phosphate <=> beta-D-Glucose 6-phosphate | cytosol | 5.4.2.6 | - | -
Protein-N(pai)-phosphohistidine:sugar N(pai)-phosphotransferase | H+ + Sucrose + Protein N-pros-phosphohistidine => 6-Phosphosucrose + Protein histidine | cytosol | 2.7.1.69 | - | -
Sucrose 6-phosphate fructohydrolase | H2O + 6-Phosphosucrose => D-glucose-6-phosphate + D-Fructose | cytosol | 3.2.1.26 | - | -
1,4-alpha-D-Glucan:orthophosphate alpha-D-glucosyltransferase | Phosphate + H+ + Starch <=> Glucose-1-phosphate + Amylose | cytosol | 2.4.1.1 | - | -
ATP:alpha-D-glucose-1-phosphate adenyltransferase | ATP + Glucose-1-phosphate <=> PPi + ADPglucose | cytosol | 2.7.7.27 | - | -
CTP:D-glucose-1-phosphate cytidylyltransferase | CTP + Glucose-1-phosphate <=> PPi + CDP-glucose | cytosol | 2.7.7.33 | - | -
Cyclomaltodextrin dextrin-hydrolase (decyclizing) | H2O + Cyclomaltodextrin => Maltodextrin | cytosol | 3.2.1.54 | - | -
D-Glucoside glucohydrolase | H2O + D-Glucoside => D-Glucose + ROH | cytosol | 3.2.1.21 | - | -
1,4-alpha-D-Glucan maltohydrolase | Starch => 4 D-Glucose + Maltose | cytosol | 3.2.1.2 | - | -
alpha-D-Glucoside glucohydrolase | H2O + Maltose => 2 D-Glucose | cytosol | 3.2.1.20 | - | -